B_fragilis_HM_709 (behzadk/ParaGEM): Nucleotides and nucleic acids
Organism: an organism or community that the file does not name
4 reactions and 1 gene.
The model file names no subsystems; reactions are grouped by the subsystem or pathway that their identifiers have in BiGG, VMH, KEGG or MetaCyc, so a group may be only a fragment of its pathway.

1. 3  nucleotidase  3  AMP (3NUCLE1), EC 3.1.3.6
   H2O + 3'-AMP => Adenosine + Phosphate  (cytosol)
   Genes: EIK39469_1

2. 3  nucleotidase  3  UMP (3NUCLE2), EC 3.1.3.6
   H2O + 3'-UMP => Phosphate + Uridine  (cytosol)
   Genes: EIK39469_1

3. 3  nucleotidase  3  cMP (3NUCLE3), EC 3.1.3.6
   H2O + 3'-cmp => Cytidine + Phosphate  (cytosol)
   Genes: EIK39469_1

4. 3  nucleotidase  guanosine 3  phosphate (3NUCLE4), EC 3.1.3.6
   H2O + 3'-GMP => Guanosine + Phosphate  (cytosol)
   Genes: EIK39469_1